Phenylalanine metabolism in Gemella morbillorum
Subsystem of 29391.22 (emmamglass/ProbioticsAndWomensHealth), a genome-scale metabolic model of Gemella morbillorum. It holds 9 reactions and 17 genes.
The model file names no subsystems; reactions are grouped by the subsystem or pathway that their identifiers have in BiGG, VMH, KEGG or MetaCyc, so a group may be only a fragment of its pathway.
Identifiers like mdv:C5Q96_00430 are KEGG genes, often of other species, which seem to stand in for this genome's matching genes.

reaction | equation | compartment | EC | gene rule | PMID
rxn38254_c: Phenylalanine Transaminase | Phenylpyruvate + L-Glutamate <=> L-Phenylalanine + 2-Oxoglutarate | cytosol | 2.6.1.1, 2.6.1.5, 2.6.1.57 | mdv:C5Q96_00430 or gmo:NCTC11323_00845 | -
rxn33688_c: Caffeoyl-CoA O-methyltransferase | Caffeoyl-CoA + S-Adenosyl-L-methionine <=> Feruloyl-CoA + S-Adenosyl-homocysteine + H+ | cytosol | 2.1.1.104 | bce:BC4378 | -
rxn01037_c: N-Benzoylglycine amidohydrolase | Hippurate + H2O <=> Benzoate + Glycine | cytosol | 3.5.1.32 | rhr:CKA34_20960 or ngg:RG540_CH38170 | -
rxn01893_c: 2-oxopent-4-enoate hydratase | Oxopent-4-enoate + H2O <=> 4-Hydroxy-2-oxovalerate | cytosol | 4.2.1.80 | ebw:BWG_0239 | -
rxn37816_c: 2,3-Dehydroadipyl-Coa Hydratase | (3S)-3-Hydroxyadipyl-CoA <=> 5-Carboxy-2-pentenoyl-CoA + H2O | cytosol | 4.2.1.17 | dex:HWD60_13890 | -
rxn32389_c: 2-phenylacetamide amidohydrolase | 2-Phenylacetamide + H2O + H+ <=> NH3 + PACT | cytosol | 3.5.1.4 | fbt:D770_25305 or vei:Veis_0353 or lagg:B0E33_10030 or gmo:NCTC11323_00329 | -
rxn30045_c: Phenylacetate-Coa Ligase | CoA + PACT + ATP => PPi + Phenylacetyl-CoA + AMP + 2 H+ | cytosol | 6.2.1.30 | dwd:DSCW_47150 or dov:DSCO28_35770 or dalk:DSCA_28400 or dba:Dbac_1405 | -
rxn16679_c: Phenylacetyl-Coa:Oxygen Oxidoreductase (1,2-Epoxidizing) | NADPH + O2 + H+ + Phenylacetyl-CoA => 2-(1,2-Epoxy-1,2-dihydrophenyl)acetyl-CoA + H2O + NADP | cytosol | 1.14.13.149 | pof:GS400_12190 | -
rxn32711_c: Acetaldehyde Dehydrogenase (Acetylating) | NAD + CoA + Acetaldehyde <=> NADH + Acetyl-CoA + H+ | cytosol | 1.2.1.10 | gmo:NCTC11323_01229 | -